One subsystem of Path2Models BMID000000142322, a genome-scale metabolic model of Propionibacterium avidum 44067: 2 reactions and 2 genes.
The model assigns no subsystems; reactions are grouped by the KEGG pathway of their KEGG reaction, so a group may be only a fragment of its pathway. Arrows are two-way because the pipeline did not curate directions.

- acetate + L-cysteine zwitterion <=> O-acetyl-L-serine zwitterion + hydrogen sulfide in the intracellular. O3-acetyl-L-serine:hydrogen-sulfide 2-amino-2-carboxyethyltransferase (EC 2.5.1.47, 2.5.1.49, 2.5.1.65, 4.2.99.8), encoded by cysK. KEGG R00897.
- CoA + O-acetyl-L-serine zwitterion <=> acetyl-CoA(4-) + L-serine in the intracellular. acetyl-CoA:L-serine O-acetyltransferase (EC 2.3.1.30), encoded by cysE. KEGG R00586.

Subsystem: Sulfur metabolism